De Novo Triacylglycerol Biosynthesis TG(24:0/22:1(13Z)/18:2(9Z,12Z)) (SMP0020354, PW021229)

Organism: Homo sapiens
Category: Metabolic

Description:
A triglyceride (TG, triacylglycerol, TAG, or triacylglyceride) is an ester derived from glycerol and three fatty acids. Triglycerides are the main constituents of body fat in humans and other animals, as well as vegetable fat. They are also present in the blood to enable the bidirectional transference of adipose fat and blood glucose from the liver, and are a major component of human skin oils. (Wikipedia) De novo biosynthesis of triglycerides is also known as the phosphatidic acid pathway, and it is mainly associated with the liver and adipose tissue. All membrane-localized enzymes are coloured dark green in the image. First, dihydroxyacetone phosphate (or glycerone phosphate) from glycolysis is used by the cytosolic enzyme glycerol-3-phosphate dehydrogenase [NAD(+)] to synthesize sn-glycerol 3-phosphate. Second, the mitochondrial outer membrane enzyme glycerol-3-phosphate acyltransferase esterifies an acyl-group to the sn-1 position of sn-glycerol 3-phosphate to form 1-acyl-sn-glycerol 3-phosphate (lysophosphatidic acid or LPA). The next three steps are localized to the endoplasmic reticulum membrane. The enzyme 1-acyl-sn-glycerol-3-phosphate acyltransferase converts LPA into phosphatidic acid (1,2-diacyl-sn-glycerol 3-phosphate) by esterifying an acyl-group to the sn-2 position of the glycerol backbone. Next, magnesium-dependent phosphatidate phosphatase catalyzes the conversion of phosphatidic acid into diacylglycerol. Last, the enzyme diacylglycerol O-acyltransferase synthesizes triacylglycerol from diacylglycerol and a fatty acyl-CoA.

Reactions:
1. NADH + Dihydroxyacetone phosphate + Hydrogen Ion => NAD + Glycerol 3-phosphate; catalysed by Glycerol-3-phosphate dehydrogenase [NAD(+)], cytoplasmic (GPD1)
2. Tetracosanoyl-CoA + Glycerol 3-phosphate => Coenzyme A + LPA(24:0/0:0); catalysed by Glycerol-3-phosphate acyltransferase 1, mitochondrial (GPAM)
3. LPA(24:0/0:0) + Erucoyl-CoA => Coenzyme A + PA(24:0/22:1(13Z)); catalysed by 1-acyl-sn-glycerol-3-phosphate acyltransferase alpha (AGPAT1)
4. Water + PA(24:0/22:1(13Z)) => DG(24:0/22:1(13Z)/0:0) + Phosphate; catalysed by Phosphatidate phosphatase LPIN1 (LPIN1)
5. Linoleoyl-CoA + DG(24:0/22:1(13Z)/0:0) => Coenzyme A + TG(24:0/22:1(13Z)/18:2(9Z,12Z)); catalysed by Diacylglycerol O-acyltransferase 1 (DGAT1)

Linked pathways:
Glycolysis via Dihydroxyacetone phosphate

Proteins:
Glycerol-3-phosphate acyltransferase 1, mitochondrial (GPAM, Q9HCL2); Glycerol-3-phosphate dehydrogenase [NAD(+)], cytoplasmic (GPD1, P21695); 1-acyl-sn-glycerol-3-phosphate acyltransferase alpha (AGPAT1, Q99943); Diacylglycerol O-acyltransferase 1 (DGAT1, O75907); Phosphatidate phosphatase LPIN1 (LPIN1, Q14693)

Metabolites:
Coenzyme A; DG(24:0/22:1(13Z)/0:0); Dihydroxyacetone phosphate; Erucoyl-CoA; Glycerol 3-phosphate; Hydrogen Ion; LPA(24:0/0:0); Linoleoyl-CoA; NAD; NADH; PA(24:0/22:1(13Z)); Phosphate; TG(24:0/22:1(13Z)/18:2(9Z,12Z)); Tetracosanoyl-CoA; Water

References:
PMID 18238778, PMID 21873652, PMID 16214399, PMID 8944226, PMID 24549054, PMID 7772607, PMID 14702039, PMID 17974005